pentose phosphate pathway (non-oxidative branch) in an organism or community that the file does not name
Subsystem of MGYG000314960.gff (ParkinsonLab/ChickenGIT_modeling), a genome-scale metabolic model of an organism or community that the file does not name. It holds 9 reactions and 1 gene.

reaction | equation | compartment | EC | gene rule | PMID
D-Fructose 6-phosphate:D-glyceraldehyde-3-phosphate glycolaldehyde transferase | D-fructose-6-phosphate + Glyceraldehyde3-phosphate <=> D-Xylulose5-phosphate + D-Erythrose4-phosphate | cytosol | 2.2.1.1 | MGYG000314960_27_15815_17785 | -
Sedoheptulose-7-phosphate:D-glyceraldehyde-3-phosphate glycolaldehyde transferase | Glyceraldehyde3-phosphate + Sedoheptulose7-phosphate <=> ribose-5-phosphate + D-Xylulose5-phosphate | cytosol | 2.2.1.1 | MGYG000314960_27_15815_17785 | -
sedoheptulose-7-phosphate:D-glyceraldehyde-3-phosphate glycolaldehydetransferase | ribose-5-phosphate + Aminofructose 6-phosphate <=> Sedoheptulose7-phosphate + Iminoerythrose 4-phosphate | cytosol | 2.2.1.1 | MGYG000314960_27_15815_17785 | -
D-Sedoheptulose-7-phosphate:thiamin diphosphate glycolaldehydetransferase | Sedoheptulose7-phosphate + TPP <=> ribose-5-phosphate + 2-(1,2-Dihydroxyethyl)-TPP | cytosol | 2.2.1.1 | MGYG000314960_27_15815_17785 | -
D-xylulose-5-phosphate:thiamin diphosphate glycolaldehydetransferase | D-Xylulose5-phosphate + TPP <=> Glyceraldehyde3-phosphate + 2-(1,2-Dihydroxyethyl)-TPP | cytosol | 2.2.1.1 | MGYG000314960_27_15815_17785 | -
Sedoheptulose-7-phosphate:D-glyceraldehyde-3-phosphate glycolaldehyde transferase | Glyceraldehyde3-phosphate + Sedoheptulose7-phosphate <=> D-Xylulose5-phosphate + alpha-D-Ribose 5-phosphate | cytosol | 2.2.1.1 | MGYG000314960_27_15815_17785 | -
beta-D-Fructose 6-phosphate:D-glyceraldehyde-3-phosphate glycolaldehyde transferase | Glyceraldehyde3-phosphate + 6-O-phosphonato-beta-D-fructofuranose <=> D-Xylulose5-phosphate + D-Erythrose4-phosphate | cytosol | 2.2.1.1 | MGYG000314960_27_15815_17785 | -
sedoheptulose-7-phosphate:D-glyceraldehyde-3-phosphate glycolaldehydetransferase | Aminofructose 6-phosphate + alpha-D-Ribose 5-phosphate <=> Sedoheptulose7-phosphate + Iminoerythrose 4-phosphate | cytosol | 2.2.1.1 | MGYG000314960_27_15815_17785 | -
D-Sedoheptulose-7-phosphate:thiamin diphosphate glycolaldehydetransferase | Sedoheptulose7-phosphate + TPP <=> 2-(1,2-Dihydroxyethyl)-TPP + alpha-D-Ribose 5-phosphate | cytosol | 2.2.1.1 | MGYG000314960_27_15815_17785 | -